P3_H11 (Mvgnu/glyclact): Carbohydrate Metabolism
Organism: an organism or community that the file does not name
10 reactions and 9 genes.
The model file names no subsystems; reactions are grouped by the subsystem or pathway that their identifiers have in BiGG, VMH, KEGG or MetaCyc, so a group may be only a fragment of its pathway.

- H2O + Lactose-6-phosphate <-> D-Galactose 6-phosphate + Beta-D-Glucose in the cytosol. 6-phospho-beta-galactosidase, encoded by FBBCLEJG_01289.
- D-Glucose <-> Beta-D-Glucose in the cytosol. Alpha-D-Glucose 1-epimerase, no gene assigned.
- (S)-2-Acetolactate + H+ -> R Acetoin + CO2 in the cytosol. Acetolactate decarboxylase (EC 4.1.1.5), encoded by FBBCLEJG_00597 or FBBCLEJG_00736.
- Acetate + ATP -> Acetyl adenylate + Diphosphate in the cytosol. Acetate CoA ligase AMP-forming, encoded by FBBCLEJG_01870.
- Acetyl adenylate + CoA <-> Acetyl-CoA + AMP in the cytosol. Acetyl adenylate CoA ligase AMP-forming, encoded by FBBCLEJG_01870.
- N-Acetyl-D-mannosamine + ATP -> N-Acetyl-D-mannosamine 6-phosphate + ADP + H+ in the cytosol. N-acetyl-D-mannosamine kinase, encoded by FBBCLEJG_01899.
- Catechol + O2 -> 2-Hydroxymuconate semialdehyde in the cytosol. Catechol oxygen 2 3-oxidoreductasedecyclizing, encoded by FBBCLEJG_01614.
- ATP + D-Gluconate -> 6-Phospho-D-gluconate + ADP + H+ in the cytosol. Gluconokinase, no gene assigned.
- Alpha D-glucose <-> D-Glucose in the cytosol. Aldose 1-epimerase (EC 5.1.3.3), encoded by FBBCLEJG_01795.
- 2-Phosphoglycolate + H2O -> Glycolate + Phosphate in the cytosol. Phosphoglycolate phosphatase, encoded by FBBCLEJG_00630 or FBBCLEJG_01638.

Genes: FBBCLEJG_01289, FBBCLEJG_01870, FBBCLEJG_00597, FBBCLEJG_00736, FBBCLEJG_01899, FBBCLEJG_01614, FBBCLEJG_01795, FBBCLEJG_00630, FBBCLEJG_01638